One subsystem of SRR9220596.asm1 (Gibbons-Lab/2021_microbiome_course_data), a genome-scale metabolic model of an organism or community that the file does not name: 9 reactions and 2 genes.
The model file names no subsystems; reactions are grouped by the subsystem or pathway that their identifiers have in BiGG, VMH, KEGG or MetaCyc, so a group may be only a fragment of its pathway.

1. D Amino acid dehydrogenase  val D
   FAD + H2O + D Valine + 2 H+ -> 3-Methyl-2-oxobutanoate + FADH2 + Ammonium  (cytosol)
   Genes: k141_183_133

2. D Amino acid dehydrogenase  arg D
   D-Arginine + FAD + H2O -> 2-Oxoarginine + FADH2 + Ammonium  (cytosol)
   Genes: k141_183_133

3. D Amino acid dehydrogenase  orn D
   FAD + H2O + D-Ornithine -> 5-Amino-2-oxopentanoate + FADH2 + Ammonium  (cytosol)
   Genes: k141_183_133

4. D Amino acid dehydrogenase  pro D
   FAD + D-Proline -> 1-Pyrroline-2-carboxylate + FADH2  (cytosol)
   Genes: k141_183_133

5. Delta1 piperideine 2 carboxylate reductase
   1-Pyrroline-2-carboxylate + 2 H+ + NADPH -> NADP+ + L-Proline  (cytosol)

6. D Amino acid dehydrogenase  ser D
   FAD + H2O + D-Serine -> FADH2 + Hydroxypyruvate + Ammonium  (cytosol)
   Genes: k141_183_133

7. Cysteine racemase
   L-Cysteine <-> D-Cysteine  (cytosol)
   Genes: k141_46_49

8. Methionine racemase
   L-Methionine <-> D-Methionine  (cytosol)
   Genes: k141_46_49

9. D Amino acid dehydrogenase  D met
   FAD + H2O + D-Methionine -> 2-keto-4-methylthiobutyrate + FADH2 + Ammonium  (cytosol)
   Genes: k141_183_133

Genes: k141_183_133, k141_46_49

Subsystem: Alternate Carbon and Nitrogen source, D Amino acids Metabolism